One subsystem of 504.11 (emmamglass/Bacterial_Pathogens_GENRE_Database), a genome-scale metabolic model of Kingella kingae: 19 reactions and 23 genes.
The model file names no subsystems; reactions are grouped by the subsystem or pathway that their identifiers have in BiGG, VMH, KEGG or MetaCyc, so a group may be only a fragment of its pathway.
Gene identifiers with a prefix, such as kki:KKKWG1_1531, appear to be sequence matches in KEGG and can belong to other species.

1. sedoheptulose 7-phosphate isomerase, EC 5.3.1.28
   Sedoheptulose7-phosphate ⇌ D-Glycero-D-manno-heptose7-phosphate  (cytosol)
   Genes: kki:KKKWG1_1531

2. D-glycero-D-manno-heptose 7-phosphate kinase, EC 2.7.1.167
   D-Glycero-D-manno-heptose7-phosphate + ATP ⇌ D-Glycero-D-manno-heptose1-7-bisphosphate + ADP + H+  (cytosol)
   Genes: kki:KKKWG1_0140

3. D-Glycero-Beta-D-Manno-Heptose 1,7-Bisphosphate 7-Phosphohydrolase, EC 3.1.3.82
   H2O + D-Glycero-D-manno-heptose1-7-bisphosphate ⇌ D-Glycero-D-manno-heptose1-phosphate + Phosphate  (cytosol)
   Genes: kki:KKKWG1_1491

4. D-glycero-D-manno-hepose 1-phosphate adenyltransferase, EC 2.7.7.70
   ATP + D-Glycero-D-manno-heptose1-phosphate → PPi + ADP-D-glycero-D-manno-heptose  (cytosol)
   Genes: kki:KKKWG1_2112

5. ADP-D-glycero-D-manno-heptose 6-epimerase, EC 5.1.3.20
   ADP-D-glycero-D-manno-heptose ⇌ ADP-L-glycero-D-manno-heptose  (cytosol)
   Genes: kki:KKKWG1_0138

6. D-glycero-alpha-D-manno-heptose 7-phosphate aldose-ketose-isomerase, EC 5.3.1.28
   Sedoheptulose7-phosphate ⇌ (5R)-5-[(1R)-1-hydroxy-2-(phosphonatooxy)ethyl]-alpha-D-lyxopyranose  (cytosol)
   Genes: kki:KKKWG1_1531

7. 2-Dehydro-3-deoxy-D-octonate-8-phosphate, EC 2.5.1.55, 4.1.2.16
   H2O + Phosphoenolpyruvate + D-Arabinose5-phosphate → Phosphate + 3-Deoxy-D-manno-octulosonate8-phosphate  (cytosol)
   Genes: kki:KKKWG1_1466

8. 3-Deoxy-Manno-Octulosonate-8-Phosphatase, EC 3.1.3.45
   3-Deoxy-D-manno-octulosonate8-phosphate + H2O → Phosphate + KDO  (cytosol)
   Genes: kki:KKKWG1_0730

9. CTP:3-deoxy-D-manno-octulosonate cytidylyltransferase, EC 2.7.7.38
   KDO + CTP → CMP-KDO + PPi + H+  (cytosol)
   Genes: kki:KKKWG1_0732

10. Cmp-3-Deoxy-D-Manno-Oct-2-Ulosonate:(Kdo)-Lipid Iva 3-Deoxy-D-Manno-Oct-2-Ulosonate Transferase, EC 2.4.99.13
   CMP-KDO + KDO-lipid IV(A) ⇌ kdo2-lipid iva + CMP + H+  (cytosol)
   Genes: hor:Hore_18890 or hhl:Halha_2401 or kki:KKKWG1_0442

11. LAUROYLACYLTRAN-RXN, EC 2.3.1.-, 2.3.1.241
   kdo2-lipid iva + Dodecanoyl-ACP ⇌ Lauroyl-KDO2-lipid IV(A) + ACP  (cytosol)
   Genes: kki:KKKWG1_1717 or kki:KKKWG1_1507 or gme:Gmet_1688

12. (3R)-3-Hydroxymyristoyl-[Acyl-Carrier Protein]:Udp-3-O-[(3R)-3-Hydroxymyristoyl]-Alpha-D-Glucosamine N-Acetyltransferase, EC 2.3.1.191
   UDP-2,3-bis(3-hydroxytetradecanoyl)glucosamine + ACP ⇌ UDP-3-O-(beta-hydroxymyristoyl)-D-glucosamine + HMA  (cytosol)
   Genes: lgt:E4T54_06310 or kki:KKKWG1_0449

13. LpxC deacetylase, EC 3.5.1.108
   UDP-3-O-(beta-hydroxymyristoyl)-N-acetylglucosamine + H2O ⇌ UDP-3-O-(beta-hydroxymyristoyl)-D-glucosamine + Acetate  (cytosol)
   Genes: kki:KKKWG1_0276 or bhp:BHAMNSH16_10135

14. (R)-3-Hydroxytetradecanoly-[Acyl-Carrier-Protein]:Udp-N-Acetyl-Glucosamine 3-O-(3-Hydroxytetradecanoyl)Transferase, EC 2.3.1.129
   UDP-N-acetylglucosamine + H+ + HMA ⇌ UDP-3-O-(beta-hydroxymyristoyl)-N-acetylglucosamine + ACP  (cytosol)
   Genes: kki:KKKWG1_0452

15. Cmp-3-Deoxy-D-Manno-Oct-2-Ulosonate:Lipid Iva 3-Deoxy-D-Manno-Oct-2-Ulosonate Transferase, EC 2.4.99.12
   Lipid IV(A) + CMP-KDO ⇌ KDO-lipid IV(A) + CMP + H+  (cytosol)
   Genes: hor:Hore_18890 or hhl:Halha_2401 or kki:KKKWG1_0442

16. D-Glycero-Alpha-D-Manno-Heptose 1,7-Bisphosphate 7-Phosphohydrolase, EC 3.1.3.83
   (5R)-5-[(1R)-1-hydroxy-2-(phosphonatooxy)ethyl]-1-O-phosphonato-alpha-D-lyxopyranose + H2O ⇌ 1-O-phosphonato-D-glycero-alpha-D-manno-heptopyranose + Phosphate  (cytosol)
   Genes: kki:KKKWG1_1491

17. Udp-2,3-Diacylglucosamine Pyrophosphatase, EC 3.6.1.54
   H2O + UDP-2,3-bis(3-hydroxytetradecanoyl)glucosamine → 2 H+ + UMP + Lipid X  (cytosol)
   Genes: kki:KKKWG1_1688

18. Udp-2,3-Bis(3-Hydroxytetradecanoyl)Glucosamine:2,3-Bis-(3-Hydroxytetradecanoyl)-Alpha-D-Glucosaminyl-1-Phosphate 2,3-Bis(3-Hydroxytetradecanoyl)-Glucosaminyltransferase, EC 2.4.1.182
   Lipid X + UDP-2,3-bis(3-hydroxytetradecanoyl)glucosamine ⇌ Lipid A disaccharide + UDP  (cytosol)
   Genes: kki:KKKWG1_0330

19. Lipid-A 4'-Kinase, EC 2.7.1.130
   Lipid A disaccharide + ATP ⇌ ADP + H+ + Lipid IV(A)  (cytosol)
   Genes: vei:Veis_4893 or kki:KKKWG1_1955

Genes: kki:KKKWG1_1717, kki:KKKWG1_1507, gme:Gmet_1688, hor:Hore_18890, hhl:Halha_2401, kki:KKKWG1_0442, kki:KKKWG1_0732, kki:KKKWG1_0140, kki:KKKWG1_0276, bhp:BHAMNSH16_10135, lgt:E4T54_06310, kki:KKKWG1_0449, kki:KKKWG1_0138, vei:Veis_4893, kki:KKKWG1_1955, kki:KKKWG1_0452, kki:KKKWG1_0730, kki:KKKWG1_1531, kki:KKKWG1_1466, kki:KKKWG1_1491, kki:KKKWG1_0330, kki:KKKWG1_1688, kki:KKKWG1_2112

Subsystem: Lipopolysaccharide biosynthesis